AGORA2 Bacillus cereus VD214: Pyrimidine catabolism
Organism: Bacillus cereus VD214
21 reactions and 30 genes.

1. ATP:2-deoxy-5-hydroxymethylcytidine-5-diphosphate phosphotransferase (2DOHMC5DPT)
   2-Deoxy-5-hydroxymethylcytidine-5-diphosphate + ATP <=> 2-Deoxy-5-hydroxymethylcytidine-5-triphosphate + ADP  (cytosol)
   Genes: WP_000415890.1

2. Cytosine Deaminase (CSND), EC 3.5.4.1
   cytosine + Water + proton => Ammonium + uracil  (cytosol)
   Genes: IKI_RS19780

3. Pyrimidine-Nucleoside Phosphorylase (Uracil) (PYNP2r), EC 2.4.2.2, 2.4.2.3
   hydrogenphosphate + Uridine <=> alpha-D-Ribose 1-phosphate + uracil  (cytosol)
   Genes: IKI_RS06485 or WP_001243092.1 or WP_002093789.1 or IKI_RS17730

4. pyrimidine nucleoside phosphorylase cytosine (PYNP1r), EC 2.4.2.2
   cytosine + alpha-D-Ribose 1-phosphate <=> Cytidine + hydrogenphosphate  (cytosol)
   Genes: IKI_RS17730 or WP_001243092.1 or WP_002093789.1 or IKI_RS06485

5. Cytidine Deaminase (CYTD), EC 3.5.4.5
   Cytidine + Water + proton => Ammonium + Uridine  (cytosol)
   Genes: (IKI_RS18855 or IKI_RS06490 or WP_000358537.1 or WP_001086291.1) or IKI_RS18200

6. dCTP aminohydrolase (dUMP-forming) (DCTPAH)
   dCTP + 2 Water => dUMP + Ammonium + Diphosphate  (cytosol)
   Genes: WP_000358537.1 or WP_001086291.1 or IKI_RS18855 or IKI_RS06490

7. 5-Nucleotidase (dUMP) (NTD1), EC 3.1.3.5, 3.1.3.89
   dUMP + Water => Deoxyuridine + hydrogenphosphate  (cytosol)
   Genes: IKI_RS12675 or IKI_RS17805

8. NAD dependent dihydoorotic acid dehydrogenase (DHORDnad)
   (S)-dihydroorotate + Nicotinamide adenine dinucleotide => proton + Nicotinamide adenine dinucleotide - reduced + Orotate  (cytosol)
   Genes: 1053245.3.4146_11.peg or 1053245.3.4147_10.peg

9. Dihydropyrimidinase (5, 6-Dihydrouracil) (DHPM1), EC 3.5.2.2
   5,6-dihydrouracil + Water => N-carbamoyl-beta-alaninate + proton  (cytosol)
   Genes: IKI_RS10775 or IKI_RS08430 or IKI_RS14040

10. DUTP Diphosphatase (DUTPDP), EC 3.6.1.-, 3.6.1.23, 3.6.1.9
   dUTP + Water => dUMP + proton + Diphosphate  (cytosol)
   Genes: IKI_RS04370 or IKI_RS27975 or WP_001279967.1 or IKI_RS26170 or WP_000010590.1 or WP_001110147.1 or IKI_RS10685 or WP_000796245.1

11. 5-Methylcytosine aminohydrolase (MCSNAH1r), EC 3.5.4.1
   5-Methylcytosine + Water + proton => Ammonium + Thymine  (cytosol)
   Genes: IKI_RS19780

12. 5, 6-Dihydrothymine:NAD+ Oxidoreductase (r0330), EC 1.3.1.1
   proton + Nicotinamide adenine dinucleotide - reduced + Thymine => 5,6-dihydrothymine + Nicotinamide adenine dinucleotide  (cytosol)
   Genes: IKI_RS11885 or WP_000335164.1

13. Dihydropyrimidinase (Dihydrothymine) (DHPM2), EC 3.5.2.2
   5,6-dihydrothymine + Water => 3-Ureidoisobutyrate + proton  (cytosol)
   Genes: IKI_RS14040 or IKI_RS08430 or IKI_RS10775

14. 5-Nucleotidase (UMP) (NTD2), EC 3.1.3.5
   Water + UMP => hydrogenphosphate + Uridine  (cytosol)
   Genes: IKI_RS17805 or IKI_RS12675

15. 5-Nucleotidase (CMP) (NTD4), EC 3.1.3.5, 3.1.3.91
   CMP + Water => Cytidine + hydrogenphosphate  (cytosol)
   Genes: IKI_RS17805 or IKI_RS12675

16. 5-Nucleotidase (dTMP) (NTD5), EC 3.1.3.35, 3.1.3.5, 3.1.3.89
   dTMP + Water => hydrogenphosphate + Thymidine  (cytosol)
   Genes: IKI_RS12675 or IKI_RS17805

17. 5, 6-Dihydrouracil:NAD+ Oxidoreductase (r0236), EC 1.3.1.1
   5,6-dihydrouracil + Nicotinamide adenine dinucleotide => proton + Nicotinamide adenine dinucleotide - reduced + uracil  (cytosol)
   Genes: IKI_RS11885 or WP_000335164.1

18. dCMP deaminase irreversible (DCMPDAi)
   dCMP + Water + proton => dUMP + Ammonium  (cytosol)
   Genes: IKI_RS18980

19. Deoxycytidine Deaminase (DCYTD), EC 3.5.4.5
   Deoxycytidine + Water + proton => Deoxyuridine + Ammonium  (cytosol)
   Genes: (WP_000358537.1 or WP_001086291.1 or IKI_RS18855 or IKI_RS06490) or IKI_RS18200

20. 5-Nucleotidase (dCMP) (NTD3), EC 3.1.3.5, 3.1.3.89
   dCMP + Water => Deoxycytidine + hydrogenphosphate  (cytosol)
   Genes: IKI_RS17805 or IKI_RS12675

21. ATP:Deoxycitidine 5-Phosphotransferase (r0377), EC 2.7.1.74
   ATP + Deoxycytidine => ADP + dCMP + proton  (cytosol)
   Genes: WP_001053585.1

Genes: WP_000415890.1, IKI_RS19780, IKI_RS18855, IKI_RS06490, WP_000358537.1, WP_001086291.1, IKI_RS18200, IKI_RS18980, 1053245.3.4146_11.peg, 1053245.3.4147_10.peg, IKI_RS10775, IKI_RS08430, IKI_RS14040, IKI_RS04370, IKI_RS27975, WP_001279967.1, IKI_RS26170, WP_000010590.1, WP_001110147.1, IKI_RS10685, WP_000796245.1, IKI_RS12675, IKI_RS17805, IKI_RS17730, WP_001243092.1, WP_002093789.1, IKI_RS06485, IKI_RS11885, WP_000335164.1, WP_001053585.1